Phenylalanine metabolism in Gardnerella vaginalis
Subsystem of 2702.174 (emmamglass/bacterialvaginosis_interactions), a genome-scale metabolic model of Gardnerella vaginalis. It holds 6 reactions and 10 genes.
The model file names no subsystems; reactions are grouped by the subsystem or pathway that their identifiers have in BiGG, VMH, KEGG or MetaCyc, so a group may be only a fragment of its pathway.
Identifiers like gva:HMPREF0424_1220 are KEGG genes, often of other species, which seem to stand in for this genome's matching genes.

- Phenylpyruvate + L-Glutamate <-> L-Phenylalanine + 2-Oxoglutarate in the cytosol. Phenylalanine Transaminase (EC 2.6.1.1, 2.6.1.5, 2.6.1.57), encoded by gva:HMPREF0424_1220 or gva:HMPREF0424_0235.
- 2-Phenylacetamide + H2O + H+ <-> NH3 + PACT in the cytosol. 2-phenylacetamide amidohydrolase (EC 3.5.1.4), encoded by lagg:B0E33_10030 or vei:Veis_0353.
- PACT + ATP + CoA -> Phenylacetyl-CoA + PPi + AMP + 2 H+ in the cytosol. Phenylacetate-Coa Ligase (EC 6.2.1.30), encoded by dba:Dbac_1405 or dov:DSCO28_35770 or dwd:DSCW_47150.
- Hippurate + H2O <-> Glycine + Benzoate in the cytosol. N-Benzoylglycine amidohydrolase (EC 3.5.1.32), encoded by paf:PAM18_2040.
- Acetaldehyde + NAD + CoA <-> NADH + Acetyl-CoA + H+ in the cytosol. Acetaldehyde Dehydrogenase (Acetylating) (EC 1.2.1.10), encoded by gva:HMPREF0424_0254.
- Phenylpyruvate <-> enol-Phenylpyruvate in the cytosol. Phenylpyruvate keto-enol-isomerase (EC 5.3.2.1), encoded by pmf:P9303_17651.

Genes: dba:Dbac_1405, dov:DSCO28_35770, dwd:DSCW_47150, gva:HMPREF0424_1220, gva:HMPREF0424_0235, lagg:B0E33_10030, vei:Veis_0353, paf:PAM18_2040, gva:HMPREF0424_0254, pmf:P9303_17651